Methane metabolism in Escherichia coli 2854350
Subsystem of AGORA2 Escherichia coli 2854350, a genome-scale metabolic model of Escherichia coli 2854350, version 2.01. It holds 5 reactions and 7 genes.

reaction | equation | compartment | EC | gene rule | PMID
6P3HXI: 6-phospho-3-hexuloisomerase | D-arabino-6-Phospho-hex-3-ulose <=> D-Fructose 6-phosphate | cytosol | 5.3.1.27 | WP_001362098.1 or WP_001508052.1 or EC2854350_RS21010 | -
FALDGAT: alpha,beta-Dihydroxyethyl-TPP:formaldehyde glycolaldehydetransferase | alpha,beta-Dihydroxyethyl-ThDP + formaldehyde <=> glycerone + H+ + Thiamine diphosphate | cytosol | - | WP_001506942.1 | -
X5PGAT: D-Xylulose-5-phosphate:formaldehyde glycolaldehydetransferase | formaldehyde + D-xylulose 5-phosphate(2-) <=> glycerone + Glyceraldehyde 3-phosphate | cytosol | - | WP_001506942.1 | -
FALDH2: formaldehyde dehydrogenase | hydroxymethylglutathione + NAD+ <=> S-formylglutathionate(1-) + H+ + NADH | cytosol | 1.1.1, 1.1.1.284 | EC2854350_RS03070 or WP_001506924.1 | -
SHMGTyOX: S-(hydroxymethyl)glutathione:NADP+ oxidoreductase | S-(hydroxymethyl)glutathione(1-) + NADP+ <=> S-formylglutathionate(1-) + H+ + NADPH | cytosol | 1.1.1.284 | WP_000646150.1 or (EC2854350_RS03070 or WP_001506924.1) | -